# Biosynthesis of various plant secondary metabolites - Chryseobacterium sp. PMSZPI
KEGG pathway chrr00999
Organism: Chryseobacterium sp. PMSZPI (Prokaryotes > Bacteria > Bacteroidota > Chryseobacterium)
The steps and any description are KEGG's general ones. This genome's genes are matched to them by orthology.
Only part of this genome's gene assignments is listed here.
Class: Metabolism > Biosynthesis of other secondary metabolites

[Reactions]
* L-Methionine => S-Adenosyl-L-methionine. Orthophosphate + Diphosphate + S-Adenosyl-L-methionine <=> ATP + L-Methionine + H2O (R00177, EC 2.5.1.6). Catalysed by S-adenosylmethionine synthetase: metK (ACL0VS_07595).
